blankName (saracardoso/Metabolic_Models): Ubiquinone synthesis
Organism: Homo sapiens
10 reactions and 3 genes.

reaction | equation | compartment | EC | gene rule | PMID
3- (4-Hydroxyphenyl-)Lactate Formation | 4-hydroxyphenylpyruvate + H+ + NADH → NAD+ + 4-hydroxyphenyllactate | mitochondria | - | - | 11583838, 12232327
4-Hydroxycinnamate Formation | 4-hydroxyphenyllactate → H2O + 4-coumarate | mitochondria | - | - | 11583838, 12232327
P-Coumaroyl Coenzyme A Formation | ATP + CoA + 4-coumarate → AMP + PPi + 4-coumaroyl-CoA | mitochondria | 6.2.1.12 | - | 11583838, 12232327
4-Hydroxybenzoyl Coenzyme A Formation | CoA + H2O + NAD+ + 4-coumaroyl-CoA → acetyl-CoA + H+ + NADH + 4-hydroxybenzoyl-CoA | mitochondria | - | - | 11583838, 12232327
4-Hydroxybenzoate Formation | H2O + 4-hydroxybenzoyl-CoA → 4-hydroxybenzoate + CoA + H+ | mitochondria | - | - | 11583838, 12232327
Hydroxylation of 3-Decaprenyl-4-Hydroxybenzoate (NADH) | 3-decaprenyl-4-hydroxybenzoate + H+ + NADH + O2 → 3,4-dihydroxy-5-all-trans-decaprenylbenzoate + H2O + NAD+ | mitochondria | - | - | 11051212 Closed in the default model.
Ubiquinone Biosynthesis Monooxgenase Coq6 | 2-methoxy-6-(all-trans-decaprenyl)phenol + O2 → H2O + 2-Decaprenyl-6-Methoxy-1,4-Benzoquinone | mitochondria | - | COQ6 | 11051212, 1965190, 7380842
Ubiquinone Biosynthesis Methyltransferase Coq5 | SAM + 2-Decaprenyl-6-Methoxy-1,4-Benzoquinone → H+ + SAH + 2-Decaprenyl-6-Methoxy-3-Methyl-1,4-Benzoquinone | mitochondria | - | - | 10777520, 1965190, 7380842
Ubiquinone Biosynthesis Coq7 | H+ + NADPH + O2 + 2-Decaprenyl-6-Methoxy-3-Methyl-1,4-Benzoquinone → H2O + NADP+ + 2-Decaprenyl-5-Hydroxy-6-Methoxy-3-Methyl-1,4-Benzoquinone | mitochondria | 3.1.1.1 | COQ7 | 11051212, 1965190, 7380842
Methyltransferase Coq3 | SAM + 2-Decaprenyl-5-Hydroxy-6-Methoxy-3-Methyl-1,4-Benzoquinone → H+ + SAH + ubiquinone | mitochondria | - | COQ3 | 10777520, 11051212, 1965190, 7380842

Genes: COQ3, COQ6, COQ7